Organism: Homo sapiens

## Pathways
Cardiolipin Biosynthesis CL(18:1(9Z)/18:0/18:1(9Z)/16:1(9Z)) (SMP28953); Cardiolipin Biosynthesis CL(18:1(9Z)/18:0/18:1(9Z)/18:0) (SMP28954); Cardiolipin Biosynthesis CL(18:1(9Z)/18:0/18:1(9Z)/18:1(11Z)) (SMP28955); Cardiolipin Biosynthesis CL(18:1(9Z)/18:0/18:1(9Z)/18:1(9Z)) (SMP28956); Cardiolipin Biosynthesis CL(18:1(9Z)/18:0/18:1(9Z)/18:2(9Z,12Z)) (SMP28957); Cardiolipin Biosynthesis CL(18:1(9Z)/18:0/18:1(9Z)/20:4(5Z,8Z,11Z,14Z)) (SMP28958); Cardiolipin Biosynthesis CL(18:1(9Z)/18:0/18:1(9Z)/22:5(4Z,7Z,10Z,13Z,16Z)) (SMP28959); Cardiolipin Biosynthesis CL(18:1(9Z)/18:0/18:1(9Z)/22:5(7Z,10Z,13Z,16Z,19Z)) (SMP28960); Cardiolipin Biosynthesis CL(18:1(9Z)/18:0/18:1(9Z)/22:6(4Z,7Z,10Z,13Z,16Z,19Z)) (SMP28961); Cardiolipin Biosynthesis CL(18:1(9Z)/18:0/18:2(9Z,12Z)/18:0) (SMP28962); Cardiolipin Biosynthesis CL(18:1(9Z)/18:0/18:2(9Z,12Z)/18:1(11Z)) (SMP28963); Cardiolipin Biosynthesis CL(18:1(9Z)/18:0/18:2(9Z,12Z)/18:1(9Z)) (SMP28964); Cardiolipin Biosynthesis CL(18:1(9Z)/18:0/18:2(9Z,12Z)/18:2(9Z,12Z)) (SMP28965); Cardiolipin Biosynthesis CL(18:1(9Z)/18:0/20:4(5Z,8Z,11Z,14Z)/18:0) (SMP28966); Cardiolipin Biosynthesis CL(18:1(9Z)/18:0/20:4(5Z,8Z,11Z,14Z)/18:1(11Z)) (SMP28967); Cardiolipin Biosynthesis CL(18:1(9Z)/18:0/20:4(5Z,8Z,11Z,14Z)/18:1(9Z)) (SMP28968); Cardiolipin Biosynthesis CL(18:1(9Z)/18:0/20:4(5Z,8Z,11Z,14Z)/20:4(5Z,8Z,11Z,14Z)) (SMP28969); Cardiolipin Biosynthesis CL(18:1(9Z)/18:0/22:5(4Z,7Z,10Z,13Z,16Z)/18:0) (SMP28970); Cardiolipin Biosynthesis CL(18:1(9Z)/18:0/22:5(4Z,7Z,10Z,13Z,16Z)/18:1(11Z)) (SMP28971); Cardiolipin Biosynthesis CL(18:1(9Z)/18:0/22:5(4Z,7Z,10Z,13Z,16Z)/18:1(9Z)) (SMP28972); Cardiolipin Biosynthesis CL(18:1(9Z)/18:0/22:5(4Z,7Z,10Z,13Z,16Z)/22:5(4Z,7Z,10Z,13Z,16Z)) (SMP28973); Cardiolipin Biosynthesis CL(18:1(9Z)/18:0/22:5(4Z,7Z,10Z,13Z,16Z)/22:5(7Z,10Z,13Z,16Z,19Z)) (SMP28974); Cardiolipin Biosynthesis CL(18:1(9Z)/18:0/22:5(7Z,10Z,13Z,16Z,19Z)/18:0) (SMP28975); Cardiolipin Biosynthesis CL(18:1(9Z)/18:0/22:5(7Z,10Z,13Z,16Z,19Z)/18:1(11Z)) (SMP28976); Cardiolipin Biosynthesis CL(18:1(9Z)/18:0/22:5(7Z,10Z,13Z,16Z,19Z)/18:1(9Z)) (SMP28977); Cardiolipin Biosynthesis CL(18:1(9Z)/18:0/22:5(7Z,10Z,13Z,16Z,19Z)/22:5(4Z,7Z,10Z,13Z,16Z)) (SMP28978); Cardiolipin Biosynthesis CL(18:1(9Z)/18:0/22:5(7Z,10Z,13Z,16Z,19Z)/22:5(7Z,10Z,13Z,16Z,19Z)) (SMP28979); Cardiolipin Biosynthesis CL(18:1(9Z)/18:0/22:6(4Z,7Z,10Z,13Z,16Z,19Z)/18:0) (SMP28980); Cardiolipin Biosynthesis CL(18:1(9Z)/18:0/22:6(4Z,7Z,10Z,13Z,16Z,19Z)/18:1(11Z)) (SMP28981); Cardiolipin Biosynthesis CL(18:1(9Z)/18:0/22:6(4Z,7Z,10Z,13Z,16Z,19Z)/18:1(9Z)) (SMP28982); Cardiolipin Biosynthesis CL(18:1(9Z)/18:0/22:6(4Z,7Z,10Z,13Z,16Z,19Z)/22:6(4Z,7Z,10Z,13Z,16Z,19Z)) (SMP28983); Cardiolipin Biosynthesis CL(18:1(9Z)/18:1(11Z)/18:1(9Z)/18:1(11Z)) (SMP28984); Cardiolipin Biosynthesis CL(18:1(9Z)/18:1(11Z)/18:1(9Z)/18:1(9Z)) (SMP28985); Cardiolipin Biosynthesis CL(18:1(9Z)/18:1(11Z)/18:1(9Z)/18:2(9Z,12Z)) (SMP28986); Cardiolipin Biosynthesis CL(18:1(9Z)/18:1(11Z)/18:1(9Z)/20:4(5Z,8Z,11Z,14Z)) (SMP28987); Cardiolipin Biosynthesis CL(18:1(9Z)/18:1(11Z)/18:1(9Z)/22:5(4Z,7Z,10Z,13Z,16Z)) (SMP28988); Cardiolipin Biosynthesis CL(18:1(9Z)/18:1(11Z)/18:1(9Z)/22:5(7Z,10Z,13Z,16Z,19Z)) (SMP28989); Cardiolipin Biosynthesis CL(18:1(9Z)/18:1(11Z)/18:1(9Z)/22:6(4Z,7Z,10Z,13Z,16Z,19Z)) (SMP28990); Cardiolipin Biosynthesis CL(18:1(9Z)/18:1(11Z)/18:2(9Z,12Z)/16:0) (SMP28991); Cardiolipin Biosynthesis CL(18:1(9Z)/18:1(11Z)/18:2(9Z,12Z)/16:1(9Z)) (SMP28992); Cardiolipin Biosynthesis CL(18:1(9Z)/18:1(11Z)/18:2(9Z,12Z)/18:0) (SMP28993); Cardiolipin Biosynthesis CL(18:1(9Z)/18:1(11Z)/18:2(9Z,12Z)/18:1(11Z)) (SMP28994); Cardiolipin Biosynthesis CL(18:1(9Z)/18:1(11Z)/18:2(9Z,12Z)/18:1(9Z)) (SMP28995); Cardiolipin Biosynthesis CL(18:1(9Z)/18:1(11Z)/18:2(9Z,12Z)/18:2(9Z,12Z)) (SMP28996); Cardiolipin Biosynthesis CL(18:1(9Z)/18:1(11Z)/18:2(9Z,12Z)/20:4(5Z,8Z,11Z,14Z)) (SMP28997); Cardiolipin Biosynthesis CL(18:1(9Z)/18:1(11Z)/18:2(9Z,12Z)/22:5(4Z,7Z,10Z,13Z,16Z)) (SMP28998); Cardiolipin Biosynthesis CL(18:1(9Z)/18:1(11Z)/18:2(9Z,12Z)/22:5(7Z,10Z,13Z,16Z,19Z)) (SMP28999); Cardiolipin Biosynthesis CL(18:1(9Z)/18:1(11Z)/18:2(9Z,12Z)/22:6(4Z,7Z,10Z,13Z,16Z,19Z)) (SMP29000); Cardiolipin Biosynthesis CL(18:1(9Z)/18:1(11Z)/20:4(5Z,8Z,11Z,14Z)/16:0) (SMP29001); Cardiolipin Biosynthesis CL(18:1(9Z)/18:1(11Z)/20:4(5Z,8Z,11Z,14Z)/16:1(9Z)) (SMP29002); Cardiolipin Biosynthesis CL(18:1(9Z)/18:1(11Z)/20:4(5Z,8Z,11Z,14Z)/18:0) (SMP29003); Cardiolipin Biosynthesis CL(18:1(9Z)/18:1(11Z)/20:4(5Z,8Z,11Z,14Z)/18:1(11Z)) (SMP29004); Cardiolipin Biosynthesis CL(18:1(9Z)/18:1(11Z)/20:4(5Z,8Z,11Z,14Z)/18:1(9Z)) (SMP29005); Cardiolipin Biosynthesis CL(18:1(9Z)/18:1(11Z)/20:4(5Z,8Z,11Z,14Z)/18:2(9Z,12Z)) (SMP29006); Cardiolipin Biosynthesis CL(18:1(9Z)/18:1(11Z)/20:4(5Z,8Z,11Z,14Z)/20:4(5Z,8Z,11Z,14Z)) (SMP29007); Cardiolipin Biosynthesis CL(18:1(9Z)/18:1(11Z)/20:4(5Z,8Z,11Z,14Z)/22:5(4Z,7Z,10Z,13Z,16Z)) (SMP29008); Cardiolipin Biosynthesis CL(18:1(9Z)/18:1(11Z)/20:4(5Z,8Z,11Z,14Z)/22:5(7Z,10Z,13Z,16Z,19Z)) (SMP29009); Cardiolipin Biosynthesis CL(18:1(9Z)/18:1(11Z)/20:4(5Z,8Z,11Z,14Z)/22:6(4Z,7Z,10Z,13Z,16Z,19Z)) (SMP29010); Cardiolipin Biosynthesis CL(18:1(9Z)/18:1(11Z)/22:5(4Z,7Z,10Z,13Z,16Z)/16:0) (SMP29011); Cardiolipin Biosynthesis CL(18:1(9Z)/18:1(11Z)/22:5(4Z,7Z,10Z,13Z,16Z)/16:1(9Z)) (SMP29012); Cardiolipin Biosynthesis CL(18:1(9Z)/18:1(11Z)/22:5(4Z,7Z,10Z,13Z,16Z)/18:0) (SMP29013); Cardiolipin Biosynthesis CL(18:1(9Z)/18:1(11Z)/22:5(4Z,7Z,10Z,13Z,16Z)/18:1(11Z)) (SMP29014); Cardiolipin Biosynthesis CL(18:1(9Z)/18:1(11Z)/22:5(4Z,7Z,10Z,13Z,16Z)/18:1(9Z)) (SMP29015); Cardiolipin Biosynthesis CL(18:1(9Z)/18:1(11Z)/22:5(4Z,7Z,10Z,13Z,16Z)/18:2(9Z,12Z)) (SMP29016); Cardiolipin Biosynthesis CL(18:1(9Z)/18:1(11Z)/22:5(4Z,7Z,10Z,13Z,16Z)/20:4(5Z,8Z,11Z,14Z)) (SMP29017); Cardiolipin Biosynthesis CL(18:1(9Z)/18:1(11Z)/22:5(4Z,7Z,10Z,13Z,16Z)/22:5(4Z,7Z,10Z,13Z,16Z)) (SMP29018); Cardiolipin Biosynthesis CL(18:1(9Z)/18:1(11Z)/22:5(4Z,7Z,10Z,13Z,16Z)/22:5(7Z,10Z,13Z,16Z,19Z)) (SMP29019); Cardiolipin Biosynthesis CL(18:1(9Z)/18:1(11Z)/22:5(4Z,7Z,10Z,13Z,16Z)/22:6(4Z,7Z,10Z,13Z,16Z,19Z)) (SMP29020); Cardiolipin Biosynthesis CL(18:1(9Z)/18:1(11Z)/22:5(7Z,10Z,13Z,16Z,19Z)/16:0) (SMP29021); Cardiolipin Biosynthesis CL(18:1(9Z)/18:1(11Z)/22:5(7Z,10Z,13Z,16Z,19Z)/16:1(9Z)) (SMP29022); Cardiolipin Biosynthesis CL(18:1(9Z)/18:1(11Z)/22:5(7Z,10Z,13Z,16Z,19Z)/18:0) (SMP29023); Cardiolipin Biosynthesis CL(18:1(9Z)/18:1(11Z)/22:5(7Z,10Z,13Z,16Z,19Z)/18:1(11Z)) (SMP29024); Cardiolipin Biosynthesis CL(18:1(9Z)/18:1(11Z)/22:5(7Z,10Z,13Z,16Z,19Z)/18:1(9Z)) (SMP29025); Cardiolipin Biosynthesis CL(18:1(9Z)/18:1(11Z)/22:5(7Z,10Z,13Z,16Z,19Z)/18:2(9Z,12Z)) (SMP29026); Cardiolipin Biosynthesis CL(18:1(9Z)/18:1(11Z)/22:5(7Z,10Z,13Z,16Z,19Z)/20:4(5Z,8Z,11Z,14Z)) (SMP29027); Cardiolipin Biosynthesis CL(18:1(9Z)/18:1(11Z)/22:5(7Z,10Z,13Z,16Z,19Z)/22:5(4Z,7Z,10Z,13Z,16Z)) (SMP29028); Cardiolipin Biosynthesis CL(18:1(9Z)/18:1(11Z)/22:5(7Z,10Z,13Z,16Z,19Z)/22:5(7Z,10Z,13Z,16Z,19Z)) (SMP29029); Cardiolipin Biosynthesis CL(18:1(9Z)/18:1(11Z)/22:5(7Z,10Z,13Z,16Z,19Z)/22:6(4Z,7Z,10Z,13Z,16Z,19Z)) (SMP29030); Cardiolipin Biosynthesis CL(18:1(9Z)/18:1(11Z)/22:6(4Z,7Z,10Z,13Z,16Z,19Z)/16:0) (SMP29031); Cardiolipin Biosynthesis CL(18:1(9Z)/18:1(11Z)/22:6(4Z,7Z,10Z,13Z,16Z,19Z)/16:1(9Z)) (SMP29032); Cardiolipin Biosynthesis CL(18:1(9Z)/18:1(11Z)/22:6(4Z,7Z,10Z,13Z,16Z,19Z)/18:0) (SMP29033); Cardiolipin Biosynthesis CL(18:1(9Z)/18:1(11Z)/22:6(4Z,7Z,10Z,13Z,16Z,19Z)/18:1(11Z)) (SMP29034); Cardiolipin Biosynthesis CL(18:1(9Z)/18:1(11Z)/22:6(4Z,7Z,10Z,13Z,16Z,19Z)/18:1(9Z)) (SMP29035); Cardiolipin Biosynthesis CL(18:1(9Z)/18:1(11Z)/22:6(4Z,7Z,10Z,13Z,16Z,19Z)/18:2(9Z,12Z)) (SMP29036); Cardiolipin Biosynthesis CL(18:1(9Z)/18:1(11Z)/22:6(4Z,7Z,10Z,13Z,16Z,19Z)/20:4(5Z,8Z,11Z,14Z)) (SMP29037); Cardiolipin Biosynthesis CL(18:1(9Z)/18:1(11Z)/22:6(4Z,7Z,10Z,13Z,16Z,19Z)/22:5(4Z,7Z,10Z,13Z,16Z)) (SMP29038); Cardiolipin Biosynthesis CL(18:1(9Z)/18:1(11Z)/22:6(4Z,7Z,10Z,13Z,16Z,19Z)/22:5(7Z,10Z,13Z,16Z,19Z)) (SMP29039); Cardiolipin Biosynthesis CL(18:1(9Z)/18:1(11Z)/22:6(4Z,7Z,10Z,13Z,16Z,19Z)/22:6(4Z,7Z,10Z,13Z,16Z,19Z)) (SMP29040); Cardiolipin Biosynthesis CL(18:1(9Z)/18:1(9Z)/18:1(9Z)/18:1(9Z)) (SMP29041); Cardiolipin Biosynthesis CL(18:1(9Z)/18:1(9Z)/18:1(9Z)/18:2(9Z,12Z)) (SMP29042); Cardiolipin Biosynthesis CL(18:1(9Z)/18:1(9Z)/18:1(9Z)/20:4(5Z,8Z,11Z,14Z)) (SMP29043); Cardiolipin Biosynthesis CL(18:1(9Z)/18:1(9Z)/18:1(9Z)/22:5(4Z,7Z,10Z,13Z,16Z)) (SMP29044); Cardiolipin Biosynthesis CL(18:1(9Z)/18:1(9Z)/18:1(9Z)/22:5(7Z,10Z,13Z,16Z,19Z)) (SMP29045); Cardiolipin Biosynthesis CL(18:1(9Z)/18:1(9Z)/18:1(9Z)/22:6(4Z,7Z,10Z,13Z,16Z,19Z)) (SMP29046); Cardiolipin Biosynthesis CL(18:1(9Z)/18:1(9Z)/18:2(9Z,12Z)/16:0) (SMP29047); Cardiolipin Biosynthesis CL(18:1(9Z)/18:1(9Z)/18:2(9Z,12Z)/16:1(9Z)) (SMP29048); Cardiolipin Biosynthesis CL(18:1(9Z)/18:1(9Z)/18:2(9Z,12Z)/18:0) (SMP29049); Cardiolipin Biosynthesis CL(18:1(9Z)/18:1(9Z)/18:2(9Z,12Z)/18:1(11Z)) (SMP29050); Cardiolipin Biosynthesis CL(18:1(9Z)/18:1(9Z)/18:2(9Z,12Z)/18:1(9Z)) (SMP29051); Cardiolipin Biosynthesis CL(18:1(9Z)/18:1(9Z)/18:2(9Z,12Z)/18:2(9Z,12Z)) (SMP29052); Cardiolipin Biosynthesis CL(18:1(9Z)/18:1(9Z)/18:2(9Z,12Z)/20:4(5Z,8Z,11Z,14Z)) (SMP29053); Cardiolipin Biosynthesis CL(18:1(9Z)/18:1(9Z)/18:2(9Z,12Z)/22:5(4Z,7Z,10Z,13Z,16Z)) (SMP29054); Cardiolipin Biosynthesis CL(18:1(9Z)/18:1(9Z)/18:2(9Z,12Z)/22:5(7Z,10Z,13Z,16Z,19Z)) (SMP29055); Cardiolipin Biosynthesis CL(18:1(9Z)/18:1(9Z)/18:2(9Z,12Z)/22:6(4Z,7Z,10Z,13Z,16Z,19Z)) (SMP29056); Cardiolipin Biosynthesis CL(18:1(9Z)/18:1(9Z)/20:4(5Z,8Z,11Z,14Z)/16:0) (SMP29057); Cardiolipin Biosynthesis CL(18:1(9Z)/18:1(9Z)/20:4(5Z,8Z,11Z,14Z)/16:1(9Z)) (SMP29058); Cardiolipin Biosynthesis CL(18:1(9Z)/18:1(9Z)/20:4(5Z,8Z,11Z,14Z)/18:0) (SMP29059); Cardiolipin Biosynthesis CL(18:1(9Z)/18:1(9Z)/20:4(5Z,8Z,11Z,14Z)/18:1(11Z)) (SMP29060); Cardiolipin Biosynthesis CL(18:1(9Z)/18:1(9Z)/20:4(5Z,8Z,11Z,14Z)/18:1(9Z)) (SMP29061); Cardiolipin Biosynthesis CL(18:1(9Z)/18:1(9Z)/20:4(5Z,8Z,11Z,14Z)/18:2(9Z,12Z)) (SMP29062); Cardiolipin Biosynthesis CL(18:1(9Z)/18:1(9Z)/20:4(5Z,8Z,11Z,14Z)/20:4(5Z,8Z,11Z,14Z)) (SMP29063); Cardiolipin Biosynthesis CL(18:1(9Z)/18:1(9Z)/20:4(5Z,8Z,11Z,14Z)/22:5(4Z,7Z,10Z,13Z,16Z)) (SMP29064); Cardiolipin Biosynthesis CL(18:1(9Z)/18:1(9Z)/20:4(5Z,8Z,11Z,14Z)/22:5(7Z,10Z,13Z,16Z,19Z)) (SMP29065); Cardiolipin Biosynthesis CL(18:1(9Z)/18:1(9Z)/20:4(5Z,8Z,11Z,14Z)/22:6(4Z,7Z,10Z,13Z,16Z,19Z)) (SMP29066); Cardiolipin Biosynthesis CL(18:1(9Z)/18:1(9Z)/22:5(4Z,7Z,10Z,13Z,16Z)/16:0) (SMP29067); Cardiolipin Biosynthesis CL(18:1(9Z)/18:1(9Z)/22:5(4Z,7Z,10Z,13Z,16Z)/16:1(9Z)) (SMP29068); Cardiolipin Biosynthesis CL(18:1(9Z)/18:1(9Z)/22:5(4Z,7Z,10Z,13Z,16Z)/18:0) (SMP29069); Cardiolipin Biosynthesis CL(18:1(9Z)/18:1(9Z)/22:5(4Z,7Z,10Z,13Z,16Z)/18:1(11Z)) (SMP29070); Cardiolipin Biosynthesis CL(18:1(9Z)/18:1(9Z)/22:5(4Z,7Z,10Z,13Z,16Z)/18:1(9Z)) (SMP29071); Cardiolipin Biosynthesis CL(18:1(9Z)/18:1(9Z)/22:5(4Z,7Z,10Z,13Z,16Z)/18:2(9Z,12Z)) (SMP29072); Cardiolipin Biosynthesis CL(18:1(9Z)/18:1(9Z)/22:5(4Z,7Z,10Z,13Z,16Z)/20:4(5Z,8Z,11Z,14Z)) (SMP29073); Cardiolipin Biosynthesis CL(18:1(9Z)/18:1(9Z)/22:5(4Z,7Z,10Z,13Z,16Z)/22:5(4Z,7Z,10Z,13Z,16Z)) (SMP29074); Cardiolipin Biosynthesis CL(18:1(9Z)/18:1(9Z)/22:5(4Z,7Z,10Z,13Z,16Z)/22:5(7Z,10Z,13Z,16Z,19Z)) (SMP29075); Cardiolipin Biosynthesis CL(18:1(9Z)/18:1(9Z)/22:5(4Z,7Z,10Z,13Z,16Z)/22:6(4Z,7Z,10Z,13Z,16Z,19Z)) (SMP29076); Cardiolipin Biosynthesis CL(18:1(9Z)/18:1(9Z)/22:5(7Z,10Z,13Z,16Z,19Z)/16:0) (SMP29077); Cardiolipin Biosynthesis CL(18:1(9Z)/18:1(9Z)/22:5(7Z,10Z,13Z,16Z,19Z)/16:1(9Z)) (SMP29078); Cardiolipin Biosynthesis CL(18:1(9Z)/18:1(9Z)/22:5(7Z,10Z,13Z,16Z,19Z)/18:0) (SMP29079); Cardiolipin Biosynthesis CL(18:1(9Z)/18:1(9Z)/22:5(7Z,10Z,13Z,16Z,19Z)/18:1(11Z)) (SMP29080); Cardiolipin Biosynthesis CL(18:1(9Z)/18:1(9Z)/22:5(7Z,10Z,13Z,16Z,19Z)/18:1(9Z)) (SMP29081); Cardiolipin Biosynthesis CL(18:1(9Z)/18:1(9Z)/22:5(7Z,10Z,13Z,16Z,19Z)/18:2(9Z,12Z)) (SMP29082); Cardiolipin Biosynthesis CL(18:1(9Z)/18:1(9Z)/22:5(7Z,10Z,13Z,16Z,19Z)/20:4(5Z,8Z,11Z,14Z)) (SMP29083); Cardiolipin Biosynthesis CL(18:1(9Z)/18:1(9Z)/22:5(7Z,10Z,13Z,16Z,19Z)/22:5(4Z,7Z,10Z,13Z,16Z)) (SMP29084); Cardiolipin Biosynthesis CL(18:1(9Z)/18:1(9Z)/22:5(7Z,10Z,13Z,16Z,19Z)/22:5(7Z,10Z,13Z,16Z,19Z)) (SMP29085); Cardiolipin Biosynthesis CL(18:1(9Z)/18:1(9Z)/22:5(7Z,10Z,13Z,16Z,19Z)/22:6(4Z,7Z,10Z,13Z,16Z,19Z)) (SMP29086); Cardiolipin Biosynthesis CL(18:1(9Z)/18:1(9Z)/22:6(4Z,7Z,10Z,13Z,16Z,19Z)/16:0) (SMP29087); Cardiolipin Biosynthesis CL(18:1(9Z)/18:1(9Z)/22:6(4Z,7Z,10Z,13Z,16Z,19Z)/16:1(9Z)) (SMP29088); Cardiolipin Biosynthesis CL(18:1(9Z)/18:1(9Z)/22:6(4Z,7Z,10Z,13Z,16Z,19Z)/18:0) (SMP29089); Cardiolipin Biosynthesis CL(18:1(9Z)/18:1(9Z)/22:6(4Z,7Z,10Z,13Z,16Z,19Z)/18:1(11Z)) (SMP29090); Cardiolipin Biosynthesis CL(18:1(9Z)/18:1(9Z)/22:6(4Z,7Z,10Z,13Z,16Z,19Z)/18:1(9Z)) (SMP29091); Cardiolipin Biosynthesis CL(18:1(9Z)/18:1(9Z)/22:6(4Z,7Z,10Z,13Z,16Z,19Z)/18:2(9Z,12Z)) (SMP29092); Cardiolipin Biosynthesis CL(18:1(9Z)/18:1(9Z)/22:6(4Z,7Z,10Z,13Z,16Z,19Z)/20:4(5Z,8Z,11Z,14Z)) (SMP29093); Cardiolipin Biosynthesis CL(18:1(9Z)/18:1(9Z)/22:6(4Z,7Z,10Z,13Z,16Z,19Z)/22:5(4Z,7Z,10Z,13Z,16Z)) (SMP29094); Cardiolipin Biosynthesis CL(18:1(9Z)/18:1(9Z)/22:6(4Z,7Z,10Z,13Z,16Z,19Z)/22:5(7Z,10Z,13Z,16Z,19Z)) (SMP29095); Cardiolipin Biosynthesis CL(18:1(9Z)/18:1(9Z)/22:6(4Z,7Z,10Z,13Z,16Z,19Z)/22:6(4Z,7Z,10Z,13Z,16Z,19Z)) (SMP29096); Cardiolipin Biosynthesis CL(18:1(9Z)/18:2(9Z,12Z)/18:1(9Z)/18:2(9Z,12Z)) (SMP29097); Cardiolipin Biosynthesis CL(18:1(9Z)/18:2(9Z,12Z)/18:1(9Z)/20:4(5Z,8Z,11Z,14Z)) (SMP29098); Cardiolipin Biosynthesis CL(18:1(9Z)/18:2(9Z,12Z)/18:1(9Z)/22:5(4Z,7Z,10Z,13Z,16Z)) (SMP29099); Cardiolipin Biosynthesis CL(18:1(9Z)/18:2(9Z,12Z)/18:1(9Z)/22:5(7Z,10Z,13Z,16Z,19Z)) (SMP29100); Cardiolipin Biosynthesis CL(18:1(9Z)/18:2(9Z,12Z)/18:1(9Z)/22:6(4Z,7Z,10Z,13Z,16Z,19Z)) (SMP29101); Cardiolipin Biosynthesis CL(18:1(9Z)/18:2(9Z,12Z)/18:2(9Z,12Z)/16:0) (SMP29102); Cardiolipin Biosynthesis CL(18:1(9Z)/18:2(9Z,12Z)/18:2(9Z,12Z)/16:1(9Z)) (SMP29103); Cardiolipin Biosynthesis CL(18:1(9Z)/18:2(9Z,12Z)/18:2(9Z,12Z)/18:0) (SMP29104); Cardiolipin Biosynthesis CL(18:1(9Z)/18:2(9Z,12Z)/18:2(9Z,12Z)/18:1(11Z)) (SMP29105); Cardiolipin Biosynthesis CL(18:1(9Z)/18:2(9Z,12Z)/18:2(9Z,12Z)/18:1(9Z)) (SMP29106); Cardiolipin Biosynthesis CL(18:1(9Z)/18:2(9Z,12Z)/18:2(9Z,12Z)/18:2(9Z,12Z)) (SMP29107); Cardiolipin Biosynthesis CL(18:1(9Z)/18:2(9Z,12Z)/18:2(9Z,12Z)/20:4(5Z,8Z,11Z,14Z)) (SMP29108); Cardiolipin Biosynthesis CL(18:1(9Z)/18:2(9Z,12Z)/18:2(9Z,12Z)/22:5(4Z,7Z,10Z,13Z,16Z)) (SMP29109); Cardiolipin Biosynthesis CL(18:1(9Z)/18:2(9Z,12Z)/18:2(9Z,12Z)/22:5(7Z,10Z,13Z,16Z,19Z)) (SMP29110); Cardiolipin Biosynthesis CL(18:1(9Z)/18:2(9Z,12Z)/18:2(9Z,12Z)/22:6(4Z,7Z,10Z,13Z,16Z,19Z)) (SMP29111); Cardiolipin Biosynthesis CL(18:1(9Z)/18:2(9Z,12Z)/20:4(5Z,8Z,11Z,14Z)/18:1(11Z)) (SMP29112); Cardiolipin Biosynthesis CL(18:1(9Z)/18:2(9Z,12Z)/20:4(5Z,8Z,11Z,14Z)/18:1(9Z)) (SMP29113); Cardiolipin Biosynthesis CL(18:1(9Z)/18:2(9Z,12Z)/20:4(5Z,8Z,11Z,14Z)/18:2(9Z,12Z)) (SMP29114); Cardiolipin Biosynthesis CL(18:1(9Z)/18:2(9Z,12Z)/20:4(5Z,8Z,11Z,14Z)/20:4(5Z,8Z,11Z,14Z)) (SMP29115); Cardiolipin Biosynthesis CL(18:1(9Z)/18:2(9Z,12Z)/22:5(4Z,7Z,10Z,13Z,16Z)/18:1(11Z)) (SMP29116); Cardiolipin Biosynthesis CL(18:1(9Z)/18:2(9Z,12Z)/22:5(4Z,7Z,10Z,13Z,16Z)/18:1(9Z)) (SMP29117); Cardiolipin Biosynthesis CL(18:1(9Z)/18:2(9Z,12Z)/22:5(4Z,7Z,10Z,13Z,16Z)/18:2(9Z,12Z)) (SMP29118); Cardiolipin Biosynthesis CL(18:1(9Z)/18:2(9Z,12Z)/22:5(4Z,7Z,10Z,13Z,16Z)/22:5(4Z,7Z,10Z,13Z,16Z)) (SMP29119); Cardiolipin Biosynthesis CL(18:1(9Z)/18:2(9Z,12Z)/22:5(4Z,7Z,10Z,13Z,16Z)/22:5(7Z,10Z,13Z,16Z,19Z)) (SMP29120); Cardiolipin Biosynthesis CL(18:1(9Z)/18:2(9Z,12Z)/22:5(7Z,10Z,13Z,16Z,19Z)/18:1(11Z)) (SMP29121); Cardiolipin Biosynthesis CL(18:1(9Z)/18:2(9Z,12Z)/22:5(7Z,10Z,13Z,16Z,19Z)/18:1(9Z)) (SMP29122); Cardiolipin Biosynthesis CL(18:1(9Z)/18:2(9Z,12Z)/22:5(7Z,10Z,13Z,16Z,19Z)/18:2(9Z,12Z)) (SMP29123); Cardiolipin Biosynthesis CL(18:1(9Z)/18:2(9Z,12Z)/22:5(7Z,10Z,13Z,16Z,19Z)/22:5(4Z,7Z,10Z,13Z,16Z)) (SMP29124); Cardiolipin Biosynthesis CL(18:1(9Z)/18:2(9Z,12Z)/22:5(7Z,10Z,13Z,16Z,19Z)/22:5(7Z,10Z,13Z,16Z,19Z)) (SMP29125); Cardiolipin Biosynthesis CL(18:1(9Z)/18:2(9Z,12Z)/22:6(4Z,7Z,10Z,13Z,16Z,19Z)/18:1(11Z)) (SMP29126); Cardiolipin Biosynthesis CL(18:1(9Z)/18:2(9Z,12Z)/22:6(4Z,7Z,10Z,13Z,16Z,19Z)/18:1(9Z)) (SMP29127); Cardiolipin Biosynthesis CL(18:1(9Z)/18:2(9Z,12Z)/22:6(4Z,7Z,10Z,13Z,16Z,19Z)/18:2(9Z,12Z)) (SMP29128); Cardiolipin Biosynthesis CL(18:1(9Z)/18:2(9Z,12Z)/22:6(4Z,7Z,10Z,13Z,16Z,19Z)/22:6(4Z,7Z,10Z,13Z,16Z,19Z)) (SMP29129); Cardiolipin Biosynthesis CL(18:1(9Z)/20:4(5Z,8Z,11Z,14Z)/18:1(9Z)/20:4(5Z,8Z,11Z,14Z)) (SMP29130); Cardiolipin Biosynthesis CL(18:1(9Z)/20:4(5Z,8Z,11Z,14Z)/18:1(9Z)/22:5(4Z,7Z,10Z,13Z,16Z)) (SMP29131); Cardiolipin Biosynthesis CL(18:1(9Z)/20:4(5Z,8Z,11Z,14Z)/18:1(9Z)/22:5(7Z,10Z,13Z,16Z,19Z)) (SMP29132); Cardiolipin Biosynthesis CL(18:1(9Z)/20:4(5Z,8Z,11Z,14Z)/18:1(9Z)/22:6(4Z,7Z,10Z,13Z,16Z,19Z)) (SMP29133); Cardiolipin Biosynthesis CL(18:1(9Z)/20:4(5Z,8Z,11Z,14Z)/18:2(9Z,12Z)/18:1(11Z)) (SMP29134); Cardiolipin Biosynthesis CL(18:1(9Z)/20:4(5Z,8Z,11Z,14Z)/18:2(9Z,12Z)/18:1(9Z)) (SMP29135); Cardiolipin Biosynthesis CL(18:1(9Z)/20:4(5Z,8Z,11Z,14Z)/18:2(9Z,12Z)/18:2(9Z,12Z)) (SMP29136); Cardiolipin Biosynthesis CL(18:1(9Z)/20:4(5Z,8Z,11Z,14Z)/18:2(9Z,12Z)/20:4(5Z,8Z,11Z,14Z)) (SMP29137); Cardiolipin Biosynthesis CL(18:1(9Z)/20:4(5Z,8Z,11Z,14Z)/20:4(5Z,8Z,11Z,14Z)/16:0) (SMP29138); Cardiolipin Biosynthesis CL(18:1(9Z)/20:4(5Z,8Z,11Z,14Z)/20:4(5Z,8Z,11Z,14Z)/16:1(9Z)) (SMP29139); Cardiolipin Biosynthesis CL(18:1(9Z)/20:4(5Z,8Z,11Z,14Z)/20:4(5Z,8Z,11Z,14Z)/18:0) (SMP29140); Cardiolipin Biosynthesis CL(18:1(9Z)/20:4(5Z,8Z,11Z,14Z)/20:4(5Z,8Z,11Z,14Z)/18:1(11Z)) (SMP29141); Cardiolipin Biosynthesis CL(18:1(9Z)/20:4(5Z,8Z,11Z,14Z)/20:4(5Z,8Z,11Z,14Z)/18:1(9Z)) (SMP29142); Cardiolipin Biosynthesis CL(18:1(9Z)/20:4(5Z,8Z,11Z,14Z)/20:4(5Z,8Z,11Z,14Z)/18:2(9Z,12Z)) (SMP29143); Cardiolipin Biosynthesis CL(18:1(9Z)/20:4(5Z,8Z,11Z,14Z)/20:4(5Z,8Z,11Z,14Z)/20:4(5Z,8Z,11Z,14Z)) (SMP29144); Cardiolipin Biosynthesis CL(18:1(9Z)/20:4(5Z,8Z,11Z,14Z)/20:4(5Z,8Z,11Z,14Z)/22:5(4Z,7Z,10Z,13Z,16Z)) (SMP29145); Cardiolipin Biosynthesis CL(18:1(9Z)/20:4(5Z,8Z,11Z,14Z)/20:4(5Z,8Z,11Z,14Z)/22:5(7Z,10Z,13Z,16Z,19Z)) (SMP29146); Cardiolipin Biosynthesis CL(18:1(9Z)/20:4(5Z,8Z,11Z,14Z)/20:4(5Z,8Z,11Z,14Z)/22:6(4Z,7Z,10Z,13Z,16Z,19Z)) (SMP29147); Cardiolipin Biosynthesis CL(18:1(9Z)/20:4(5Z,8Z,11Z,14Z)/22:5(4Z,7Z,10Z,13Z,16Z)/18:1(11Z)) (SMP29148); Cardiolipin Biosynthesis CL(18:1(9Z)/20:4(5Z,8Z,11Z,14Z)/22:5(4Z,7Z,10Z,13Z,16Z)/18:1(9Z)) (SMP29149); Cardiolipin Biosynthesis CL(18:1(9Z)/20:4(5Z,8Z,11Z,14Z)/22:5(4Z,7Z,10Z,13Z,16Z)/20:4(5Z,8Z,11Z,14Z)) (SMP29150); Cardiolipin Biosynthesis CL(18:1(9Z)/20:4(5Z,8Z,11Z,14Z)/22:5(4Z,7Z,10Z,13Z,16Z)/22:5(4Z,7Z,10Z,13Z,16Z)) (SMP29151); Cardiolipin Biosynthesis CL(18:1(9Z)/20:4(5Z,8Z,11Z,14Z)/22:5(4Z,7Z,10Z,13Z,16Z)/22:5(7Z,10Z,13Z,16Z,19Z)) (SMP29152); Cardiolipin Biosynthesis CL(18:1(9Z)/20:4(5Z,8Z,11Z,14Z)/22:5(7Z,10Z,13Z,16Z,19Z)/18:1(11Z)) (SMP29153); Cardiolipin Biosynthesis CL(18:1(9Z)/20:4(5Z,8Z,11Z,14Z)/22:5(7Z,10Z,13Z,16Z,19Z)/18:1(9Z)) (SMP29154); Cardiolipin Biosynthesis CL(18:1(9Z)/20:4(5Z,8Z,11Z,14Z)/22:5(7Z,10Z,13Z,16Z,19Z)/20:4(5Z,8Z,11Z,14Z)) (SMP29155); Cardiolipin Biosynthesis CL(18:1(9Z)/20:4(5Z,8Z,11Z,14Z)/22:5(7Z,10Z,13Z,16Z,19Z)/22:5(4Z,7Z,10Z,13Z,16Z)) (SMP29156); Cardiolipin Biosynthesis CL(18:1(9Z)/20:4(5Z,8Z,11Z,14Z)/22:5(7Z,10Z,13Z,16Z,19Z)/22:5(7Z,10Z,13Z,16Z,19Z)) (SMP29157); Cardiolipin Biosynthesis CL(18:1(9Z)/20:4(5Z,8Z,11Z,14Z)/22:6(4Z,7Z,10Z,13Z,16Z,19Z)/18:1(11Z)) (SMP29158); Cardiolipin Biosynthesis CL(18:1(9Z)/20:4(5Z,8Z,11Z,14Z)/22:6(4Z,7Z,10Z,13Z,16Z,19Z)/18:1(9Z)) (SMP29159); Cardiolipin Biosynthesis CL(18:1(9Z)/20:4(5Z,8Z,11Z,14Z)/22:6(4Z,7Z,10Z,13Z,16Z,19Z)/20:4(5Z,8Z,11Z,14Z)) (SMP29160); Cardiolipin Biosynthesis CL(18:1(9Z)/20:4(5Z,8Z,11Z,14Z)/22:6(4Z,7Z,10Z,13Z,16Z,19Z)/22:6(4Z,7Z,10Z,13Z,16Z,19Z)) (SMP29161); Cardiolipin Biosynthesis CL(18:1(9Z)/22:5(4Z,7Z,10Z,13Z,16Z)/18:1(9Z)/22:5(4Z,7Z,10Z,13Z,16Z)) (SMP29162); Cardiolipin Biosynthesis CL(18:1(9Z)/22:5(4Z,7Z,10Z,13Z,16Z)/18:1(9Z)/22:5(7Z,10Z,13Z,16Z,19Z)) (SMP29163); Cardiolipin Biosynthesis CL(18:1(9Z)/22:5(4Z,7Z,10Z,13Z,16Z)/18:1(9Z)/22:6(4Z,7Z,10Z,13Z,16Z,19Z)) (SMP29164); Cardiolipin Biosynthesis CL(18:1(9Z)/22:5(4Z,7Z,10Z,13Z,16Z)/18:2(9Z,12Z)/18:1(11Z)) (SMP29165); Cardiolipin Biosynthesis CL(18:1(9Z)/22:5(4Z,7Z,10Z,13Z,16Z)/18:2(9Z,12Z)/18:1(9Z)) (SMP29166); Cardiolipin Biosynthesis CL(18:1(9Z)/22:5(4Z,7Z,10Z,13Z,16Z)/18:2(9Z,12Z)/18:2(9Z,12Z)) (SMP29167); Cardiolipin Biosynthesis CL(18:1(9Z)/22:5(4Z,7Z,10Z,13Z,16Z)/18:2(9Z,12Z)/22:5(4Z,7Z,10Z,13Z,16Z)) (SMP29168); Cardiolipin Biosynthesis CL(18:1(9Z)/22:5(4Z,7Z,10Z,13Z,16Z)/18:2(9Z,12Z)/22:5(7Z,10Z,13Z,16Z,19Z)) (SMP29169); Cardiolipin Biosynthesis CL(18:1(9Z)/22:5(4Z,7Z,10Z,13Z,16Z)/20:4(5Z,8Z,11Z,14Z)/18:1(11Z)) (SMP29170); Cardiolipin Biosynthesis CL(18:1(9Z)/22:5(4Z,7Z,10Z,13Z,16Z)/20:4(5Z,8Z,11Z,14Z)/18:1(9Z)) (SMP29171); Cardiolipin Biosynthesis CL(18:1(9Z)/22:5(4Z,7Z,10Z,13Z,16Z)/20:4(5Z,8Z,11Z,14Z)/20:4(5Z,8Z,11Z,14Z)) (SMP29172); Cardiolipin Biosynthesis CL(18:1(9Z)/22:5(4Z,7Z,10Z,13Z,16Z)/20:4(5Z,8Z,11Z,14Z)/22:5(4Z,7Z,10Z,13Z,16Z)) (SMP29173); Cardiolipin Biosynthesis CL(18:1(9Z)/22:5(4Z,7Z,10Z,13Z,16Z)/20:4(5Z,8Z,11Z,14Z)/22:5(7Z,10Z,13Z,16Z,19Z)) (SMP29174); Cardiolipin Biosynthesis CL(18:1(9Z)/22:5(4Z,7Z,10Z,13Z,16Z)/22:5(4Z,7Z,10Z,13Z,16Z)/16:0) (SMP29175); Cardiolipin Biosynthesis CL(18:1(9Z)/22:5(4Z,7Z,10Z,13Z,16Z)/22:5(4Z,7Z,10Z,13Z,16Z)/16:1(9Z)) (SMP29176); Cardiolipin Biosynthesis CL(18:1(9Z)/22:5(4Z,7Z,10Z,13Z,16Z)/22:5(4Z,7Z,10Z,13Z,16Z)/18:0) (SMP29177); Cardiolipin Biosynthesis CL(18:1(9Z)/22:5(4Z,7Z,10Z,13Z,16Z)/22:5(4Z,7Z,10Z,13Z,16Z)/18:1(11Z)) (SMP29178); Cardiolipin Biosynthesis CL(18:1(9Z)/22:5(4Z,7Z,10Z,13Z,16Z)/22:5(4Z,7Z,10Z,13Z,16Z)/18:1(9Z)) (SMP29179); Cardiolipin Biosynthesis CL(18:1(9Z)/22:5(4Z,7Z,10Z,13Z,16Z)/22:5(4Z,7Z,10Z,13Z,16Z)/18:2(9Z,12Z)) (SMP29180); Cardiolipin Biosynthesis CL(18:1(9Z)/22:5(4Z,7Z,10Z,13Z,16Z)/22:5(4Z,7Z,10Z,13Z,16Z)/20:4(5Z,8Z,11Z,14Z)) (SMP29181); Cardiolipin Biosynthesis CL(18:1(9Z)/22:5(4Z,7Z,10Z,13Z,16Z)/22:5(4Z,7Z,10Z,13Z,16Z)/22:5(4Z,7Z,10Z,13Z,16Z)) (SMP29182); Cardiolipin Biosynthesis CL(18:1(9Z)/22:5(4Z,7Z,10Z,13Z,16Z)/22:5(4Z,7Z,10Z,13Z,16Z)/22:5(7Z,10Z,13Z,16Z,19Z)) (SMP29183); Cardiolipin Biosynthesis CL(18:1(9Z)/22:5(4Z,7Z,10Z,13Z,16Z)/22:5(4Z,7Z,10Z,13Z,16Z)/22:6(4Z,7Z,10Z,13Z,16Z,19Z)) (SMP29184); Cardiolipin Biosynthesis CL(18:1(9Z)/22:5(4Z,7Z,10Z,13Z,16Z)/22:5(7Z,10Z,13Z,16Z,19Z)/16:0) (SMP29185); Cardiolipin Biosynthesis CL(18:1(9Z)/22:5(4Z,7Z,10Z,13Z,16Z)/22:5(7Z,10Z,13Z,16Z,19Z)/16:1(9Z)) (SMP29186); Cardiolipin Biosynthesis CL(18:1(9Z)/22:5(4Z,7Z,10Z,13Z,16Z)/22:5(7Z,10Z,13Z,16Z,19Z)/18:0) (SMP29187); Cardiolipin Biosynthesis CL(18:1(9Z)/22:5(4Z,7Z,10Z,13Z,16Z)/22:5(7Z,10Z,13Z,16Z,19Z)/18:1(11Z)) (SMP29188); Cardiolipin Biosynthesis CL(18:1(9Z)/22:5(4Z,7Z,10Z,13Z,16Z)/22:5(7Z,10Z,13Z,16Z,19Z)/18:1(9Z)) (SMP29189); Cardiolipin Biosynthesis CL(18:1(9Z)/22:5(4Z,7Z,10Z,13Z,16Z)/22:5(7Z,10Z,13Z,16Z,19Z)/18:2(9Z,12Z)) (SMP29190); Cardiolipin Biosynthesis CL(18:1(9Z)/22:5(4Z,7Z,10Z,13Z,16Z)/22:5(7Z,10Z,13Z,16Z,19Z)/20:4(5Z,8Z,11Z,14Z)) (SMP29191); Cardiolipin Biosynthesis CL(18:1(9Z)/22:5(4Z,7Z,10Z,13Z,16Z)/22:5(7Z,10Z,13Z,16Z,19Z)/22:5(4Z,7Z,10Z,13Z,16Z)) (SMP29192)

Protein: CDP-diacylglycerol--glycerol-3-phosphate 3-phosphatidyltransferase, mitochondrial (gene PGS1, UniProt Q32NB8, HMDBP03388, locus 17q25.3); also called PGP synthase 1, Phosphatidylglycerophosphate synthase 1 (part 11 of 80)